AGORA2 Staphylococcus aureus subsp aureus T0131: Vitamin B2 metabolism
Organism: Staphylococcus aureus subsp aureus T0131
14 reactions and 13 genes.

- D-ribulose 5-phosphate(2-) → 3,4-dihydroxy-2-butanone 4-phosphate + Formate + H+ in the cytosol. 3,4-Dihydroxy-2-butanone-4-phosphate synthase (EC 4.1.99.12), encoded by 1006543.3.1740_6.peg.
- 4-(1-D-Ribitylamino)-5-aminouracil + 3,4-dihydroxy-2-butanone 4-phosphate → 6,7-Dimethyl-8-(1-D-ribityl)lumazine + 2 H2O + phosphate in the cytosol. riboflavin synthase (EC 2.5.1.9), encoded by 1006543.3.1739_8.peg.
- 2 6,7-Dimethyl-8-(1-D-ribityl)lumazine → 4-(1-D-Ribitylamino)-5-aminouracil + Riboflavin in the cytosol. riboflavin synthase (EC 2.5.1.9), encoded by 1006543.3.1741_10.peg.
- ATP + Riboflavin → ADP + FMN + H+ in the cytosol. Riboflavin Kinase (EC 2.7.1.26), encoded by 1006543.3.1231_17_19.peg.
- ATP + FMN + H+ → FAD + Diphosphate in the cytosol. FMN Adenylyltransferase (EC 2.7.7.2), encoded by 1006543.3.1231_17_19.peg.
- FMN + H+ + NADH → Reduced FMN + NAD+ in the cytosol. FMN reductase (EC 1.5.1.29), encoded by SAT0131_RS01600.
- 2,5-Diamino-6-(ribosylamino)-4-(3H)-pyrimidinone 5-phosphate + H2O + H+ → 5-Amino-6-(5-phosphoribosylamino)uracil + Ammonium in the cytosol. diaminohydroxyphosphoribosylaminopryrimidine deaminase (25drapp) (EC 3.5.4.26), encoded by 1006543.3.1742_2_5.peg.
- 5-Amino-6-(5-phosphoribosylamino)uracil + H+ + NADPH → 5-Amino-6-(5-phosphoribitylamino)uracil + NADP+ in the cytosol. 5-amino-6-(5-phosphoribosylamino)uracil reductase (EC 1.1.1.193), encoded by 1006543.3.1742_2_5.peg.
- 5-Amino-6-(5-phosphoribitylamino)uracil + H2O → 4-(1-D-Ribitylamino)-5-aminouracil + phosphate in the cytosol. pyrimidine phosphatase (EC 3.1.3.-), encoded by 1006543.3.927.peg.
- 4 Fe2+ + 4 H+ + O2 → 4 Fe3+ + 2 H2O in the cytosol. Ferroxidase (EC 1.16.3.1), encoded by SAT0131_RS11460.
- GTP + 3 H2O → 2,5-Diamino-6-hydroxy-4-(5-phosphoribosylamino)-pyrimidine + Formate + 2 H+ + Diphosphate in the cytosol. GTP cyclohydrolase II (EC 3.5.4.25), encoded by 1006543.3.1740_6.peg.
- 2,5-Diamino-6-hydroxy-4-(5-phosphoribosylamino)-pyrimidine + H2O + H+ → 5-Amino-6-(5-phosphoribosylamino)uracil + Ammonium in the cytosol. diaminohydroxyphosphoribosylaminopyrimidine deaminase (EC 3.5.4.26), encoded by SAT0131_RS09240 and SAT0131_RS09240.
- ATP + GTP → AMP + Guanosine 3-diphosphate 5-triphosphate + H+ in the cytosol. GTP diphosphokinase (EC 2.7.6.5), encoded by SAT0131_RS08485 or (SAT0131_RS05085 or SAT0131_RS13515).
- H2O + NMN → phosphate + N-Ribosylnicotinamide in the cytosol. 5-Nucleotidase (dTMP) (EC 3.1.3.35, 3.1.3.5, 3.1.3.89), encoded by SAT0131_RS00120.

Genes: 1006543.3.1742_2_5.peg, 1006543.3.1740_6.peg, SAT0131_RS09240, SAT0131_RS11460, 1006543.3.1231_17_19.peg, SAT0131_RS01600, SAT0131_RS08485, SAT0131_RS05085, SAT0131_RS13515, SAT0131_RS00120, 1006543.3.927.peg, 1006543.3.1739_8.peg, 1006543.3.1741_10.peg